TCA cycle VI (Helicobacter) in an organism or community that the file does not name
Subsystem of output_orthofinder_from_UTI89 (PaulineGHG/aucomana), a genome-scale metabolic model of an organism or community that the file does not name. It holds 7 reactions and 14 genes.

reaction | equation | compartment | EC | gene rule | PMID
FUMHYDR-RXN: fumarate hydratase class I, anaerobic | (S)-malate ⇌ H2O + fumarate | cytosol | - | (ECIAI1_1662) or (ECIAI1_4352) or (ECIAI1_1663) | -
R601-RXN: fumarate reductase 13 kDa hydrophobic protein | a menaquinol + fumarate ⇌ a menaquinone + succinate | cytosol | - | (ECIAI1_4391) or (ECIAI1_4388) or (ECIAI1_4389) or (ECIAI1_4390) | -
RXNI-3: malate dehydrogenase | (S)-malate + a menaquinone → oxaloacetate + a menaquinol | cytosol | - | ECIAI1_2294 | -
CITSYN-RXN: putative citrate synthase | acetyl-CoA + H2O + oxaloacetate → citrate + CoA + H+ | cytosol | - | (ECIAI1_0334) or (ECIAI1_0694) | -
ACONITATEDEHYDR-RXN: aconitate hydratase 2 | citrate ⇌ cis-aconitate + H2O | cytosol | - | (ECIAI1_0116) or (ECIAI1_1299) or (ECIAI1_0741) | -
ACONITATEHYDR-RXN: cis-aconitate hydratase | cis-aconitate + H2O ⇌ D-threo-isocitrate | cytosol | - | (ECIAI1_0116) or (ECIAI1_1299) or (ECIAI1_0741) | -
ISOCITDEH-RXN: NADP Isocitrate dehydrogenase | D-threo-isocitrate + NADP+ ⇌ 2-oxoglutarate + CO2 + NADPH | cytosol | - | ECIAI1_1174 | -

Genes: ECIAI1_0116, ECIAI1_1299, ECIAI1_0741, ECIAI1_0334, ECIAI1_0694, ECIAI1_1662, ECIAI1_4352, ECIAI1_1663, ECIAI1_1174, ECIAI1_4391, ECIAI1_4388, ECIAI1_4389, ECIAI1_4390, ECIAI1_2294